blankName (saracardoso/Metabolic_Models): Fatty acid biosynthesis (odd-chain)
Organism: Homo sapiens
29 reactions and 1 gene.

1. MAR02227, EC 2.3.1.85
   [ACP] + propanoyl-CoA -> CoA + propanoyl-[ACP]  (cytosol)
   Genes: FASN Closed in the default model.

2. MAR02228, EC 2.3.1.85
   H+ + malonyl-[ACP] + propanoyl-[ACP] -> [ACP] + 3-oxopentanoyl-[ACP] + CO2  (cytosol)
   Genes: FASN Closed in the default model.

3. MAR02229, EC 2.3.1.85
   3-oxopentanoyl-[ACP] + H+ + NADPH -> 3-hydroxypentanoyl-[ACP] + NADP+  (cytosol)
   Genes: FASN Closed in the default model.

4. MAR02230, EC 2.3.1.85
   3-hydroxypentanoyl-[ACP] -> (2E)-pentenoyl-[ACP] + H2O  (cytosol)
   Genes: FASN Closed in the default model.

5. MAR02231, EC 2.3.1.85
   (2E)-pentenoyl-[ACP] + H+ + NADPH -> NADP+ + pentanoyl-[ACP]  (cytosol)
   Genes: FASN Closed in the default model.

6. MAR02232, EC 2.3.1.85
   H+ + malonyl-[ACP] + pentanoyl-[ACP] -> [ACP] + 3-oxoheptanoyl-[ACP] + CO2  (cytosol)
   Genes: FASN Closed in the default model.

7. MAR02233, EC 2.3.1.85
   3-oxoheptanoyl-[ACP] + H+ + NADPH -> 3-hydroxyheptanoyl-[ACP] + NADP+  (cytosol)
   Genes: FASN Closed in the default model.

8. MAR02234, EC 2.3.1.85
   3-hydroxyheptanoyl-[ACP] -> (2E)-heptenoyl-[ACP] + H2O  (cytosol)
   Genes: FASN Closed in the default model.

9. MAR02235, EC 2.3.1.85
   (2E)-heptenoyl-[ACP] + H+ + NADPH -> heptanoyl-[ACP] + NADP+  (cytosol)
   Genes: FASN Closed in the default model.

10. MAR02236, EC 2.3.1.85
   H+ + heptanoyl-[ACP] + malonyl-[ACP] -> [ACP] + 3-oxononanoyl-[ACP] + CO2  (cytosol)
   Genes: FASN Closed in the default model.

11. MAR02237, EC 2.3.1.85
   3-oxononanoyl-[ACP] + H+ + NADPH -> 3-hydroxynonanoyl-[ACP] + NADP+  (cytosol)
   Genes: FASN Closed in the default model.

12. MAR02238, EC 2.3.1.85
   3-hydroxynonanoyl-[ACP] -> (2E)-nonenoyl-[ACP] + H2O  (cytosol)
   Genes: FASN Closed in the default model.

13. MAR02239, EC 2.3.1.85
   (2E)-nonenoyl-[ACP] + H+ + NADPH -> NADP+ + nonanoyl-[ACP]  (cytosol)
   Genes: FASN Closed in the default model.

14. MAR02240, EC 2.3.1.85
   H+ + malonyl-[ACP] + nonanoyl-[ACP] -> [ACP] + 3-oxoundecanoyl-[ACP] + CO2  (cytosol)
   Genes: FASN Closed in the default model.

15. MAR02241, EC 2.3.1.85
   3-oxoundecanoyl-[ACP] + H+ + NADPH -> 3-hydroxyundecanoyl-[ACP] + NADP+  (cytosol)
   Genes: FASN Closed in the default model.

16. MAR02242, EC 2.3.1.85
   3-hydroxyundecanoyl-[ACP] -> (2E)-undecenoyl-[ACP] + H2O  (cytosol)
   Genes: FASN Closed in the default model.

17. MAR02243, EC 2.3.1.85
   (2E)-undecenoyl-[ACP] + H+ + NADPH -> NADP+ + undecanoyl-[ACP]  (cytosol)
   Genes: FASN Closed in the default model.

18. MAR02244, EC 2.3.1.85
   H+ + malonyl-[ACP] + undecanoyl-[ACP] -> [ACP] + 3-oxotridecanoyl-[ACP] + CO2  (cytosol)
   Genes: FASN Closed in the default model.

19. MAR02245, EC 2.3.1.85
   3-oxotridecanoyl-[ACP] + H+ + NADPH -> 3-hydroxytridecanoyl-[ACP] + NADP+  (cytosol)
   Genes: FASN Closed in the default model.

20. MAR02246, EC 2.3.1.85
   3-hydroxytridecanoyl-[ACP] -> (2E)-tridecenoyl-[ACP] + H2O  (cytosol)
   Genes: FASN Closed in the default model.

21. MAR02247, EC 2.3.1.85
   (2E)-tridecenoyl-[ACP] + H+ + NADPH -> NADP+ + tridecanoyl-[ACP]  (cytosol)
   Genes: FASN Closed in the default model.

22. MAR02249, EC 2.3.1.85
   H+ + malonyl-[ACP] + tridecanoyl-[ACP] -> [ACP] + 3-oxopentadecanoyl-[ACP] + CO2  (cytosol)
   Genes: FASN Closed in the default model.

23. MAR02250, EC 2.3.1.85
   3-oxopentadecanoyl-[ACP] + H+ + NADPH -> 3-hydroxypentadecanoyl-[ACP] + NADP+  (cytosol)
   Genes: FASN Closed in the default model.

24. MAR02251, EC 2.3.1.85
   3-hydroxypentadecanoyl-[ACP] -> (2E)-pentadecenoyl-[ACP] + H2O  (cytosol)
   Genes: FASN Closed in the default model.

25. MAR02252, EC 2.3.1.85
   (2E)-pentadecenoyl-[ACP] + H+ + NADPH -> NADP+ + pentadecanoyl-[ACP]  (cytosol)
   Genes: FASN Closed in the default model.

26. MAR02254, EC 2.3.1.85
   H+ + malonyl-[ACP] + pentadecanoyl-[ACP] -> [ACP] + 3-oxoheptadecanoyl-[ACP] + CO2  (cytosol)
   Genes: FASN Closed in the default model.

27. MAR02255, EC 2.3.1.85
   3-oxoheptadecanoyl-[ACP] + H+ + NADPH -> 3-hydroxyheptadecanoyl-[ACP] + NADP+  (cytosol)
   Genes: FASN Closed in the default model.

28. MAR02256, EC 2.3.1.85
   3-hydroxyheptadecanoyl-[ACP] -> (2E)-heptadecenoyl-[ACP] + H2O  (cytosol)
   Genes: FASN Closed in the default model.

29. MAR02257, EC 2.3.1.85
   (2E)-heptadecenoyl-[ACP] + H+ + NADPH -> heptadecanoyl-[ACP] + NADP+  (cytosol)
   Genes: FASN Closed in the default model.